cochliobolus_maize_leaf_community (niazchebuet/mazie_CH): Reactions with no subsystem (part 45 of 95)
Organism: an organism or community that the file does not name
2349 reactions and 3344 genes.

1284. MR00684[q]
   Hexanoyl-[Acp] + Malonyl-CoA → 3-Oxo-Octanoyl-Acps + CO2 + CoA  (q)
   Genes: GRMZM2G003190 or GRMZM2G012863 or GRMZM2G003190 or GRMZM2G168956 or GRMZM2G003190 or fae2 or GRMZM2G003190 or GRMZM2G111677 or GRMZM2G003190 or GRMZM5G854500 or GRMZM2G003190 or GRMZM2G151476 or GRMZM2G003190 or GRMZM2G152105 or GRMZM2G003190 or GRMZM2G104626 or GRMZM2G003190 or AC233893.1_FGP003 or GRMZM2G003190 or GRMZM2G036411 or GRMZM2G003190 or GRMZM2G060481 or GRMZM2G003190 or GRMZM2G393897 or GRMZM2G003190 or GRMZM2G108894 or GRMZM2G003190 or GRMZM2G072205 or GRMZM2G003190 or GRMZM2G135498 or GRMZM2G003190 or GRMZM2G168304 or GRMZM2G003190 or GRMZM2G160417 or GRMZM2G003190 or GRMZM2G156620 or GRMZM2G003190 or GRMZM2G477683 or GRMZM2G003190 or GRMZM2G007757 or GRMZM2G003190 or GRMZM2G569948 or GRMZM2G003190 or GRMZM5G894016 or GRMZM2G003190 or GRMZM2G003501 or GRMZM2G003190 or GRMZM2G062718 or GRMZM2G003190 or GRMZM2G409312 or GRMZM2G003190 or GRMZM2G022563 or GRMZM2G003190 or GRMZM2G124335 or GRMZM2G003190 or GRMZM2G445602 or GRMZM2G003190 or GRMZM2G164974 or GRMZM2G003190 or GRMZM2G149636 or GRMZM2G003190 or GRMZM2G003138 or GRMZM2G003190 or GRMZM2G063024 or GRMZM2G003190 or GRMZM2G380650 or GRMZM2G003190 or GRMZM2G167438 or GRMZM2G012863 or GRMZM2G168956 or GRMZM2G012863 or fae2 or GRMZM2G012863 or GRMZM2G111677 or GRMZM2G012863 or GRMZM5G854500 or GRMZM2G012863 or GRMZM2G151476 or GRMZM2G012863 or GRMZM2G152105 or GRMZM2G012863 or GRMZM2G104626 or GRMZM2G012863 or AC233893.1_FGP003 or GRMZM2G012863 or GRMZM2G036411 or GRMZM2G012863 or GRMZM2G060481 or GRMZM2G012863 or GRMZM2G393897 or GRMZM2G012863 or GRMZM2G108894 or GRMZM2G012863 or GRMZM2G072205 or GRMZM2G012863 or GRMZM2G135498 or GRMZM2G012863 or GRMZM2G168304 or GRMZM2G012863 or GRMZM2G160417 or GRMZM2G012863 or GRMZM2G156620 or GRMZM2G012863 or GRMZM2G477683 or GRMZM2G012863 or GRMZM2G007757 or GRMZM2G012863 or GRMZM2G569948 or GRMZM2G012863 or GRMZM5G894016 or GRMZM2G012863 or GRMZM2G003501 or GRMZM2G012863 or GRMZM2G062718 or GRMZM2G012863 or GRMZM2G409312 or GRMZM2G012863 or GRMZM2G022563 or GRMZM2G012863 or GRMZM2G124335 or GRMZM2G012863 or GRMZM2G445602 or GRMZM2G012863 or GRMZM2G164974 or GRMZM2G012863 or GRMZM2G149636 or GRMZM2G012863 or GRMZM2G003138 or GRMZM2G012863 or GRMZM2G063024 or GRMZM2G012863 or GRMZM2G380650 or GRMZM2G012863 or GRMZM2G167438 or GRMZM2G168956 or fae2 or GRMZM2G168956 or GRMZM2G111677 or GRMZM2G168956 or GRMZM5G854500 or GRMZM2G168956 or GRMZM2G151476 or GRMZM2G168956 or GRMZM2G152105 or GRMZM2G168956 or GRMZM2G104626 or GRMZM2G168956 or AC233893.1_FGP003 or GRMZM2G168956 or GRMZM2G036411 or GRMZM2G168956 or GRMZM2G060481 or GRMZM2G168956 or GRMZM2G393897 or GRMZM2G168956 or GRMZM2G108894 or GRMZM2G168956 or GRMZM2G072205 or GRMZM2G168956 or GRMZM2G135498 or GRMZM2G168956 or GRMZM2G168304 or GRMZM2G168956 or GRMZM2G160417 or GRMZM2G168956 or GRMZM2G156620 or GRMZM2G168956 or GRMZM2G477683 or GRMZM2G168956 or GRMZM2G007757 or GRMZM2G168956 or GRMZM2G569948 or GRMZM2G168956 or GRMZM5G894016 or GRMZM2G168956 or GRMZM2G003501 or GRMZM2G168956 or GRMZM2G062718 or GRMZM2G168956 or GRMZM2G409312 or GRMZM2G168956 or GRMZM2G022563 or GRMZM2G168956 or GRMZM2G124335 or GRMZM2G168956 or GRMZM2G445602 or GRMZM2G168956 or GRMZM2G164974 or GRMZM2G168956 or GRMZM2G149636 or GRMZM2G168956 or GRMZM2G003138 or GRMZM2G168956 or GRMZM2G063024 or GRMZM2G168956 or GRMZM2G380650 or GRMZM2G168956 or GRMZM2G167438 or fae2 or GRMZM2G111677 or fae2 or GRMZM5G854500 or fae2 or GRMZM2G151476 or fae2 or GRMZM2G152105 or fae2 or GRMZM2G104626 or fae2 or AC233893.1_FGP003 or fae2 or GRMZM2G036411 or fae2 or GRMZM2G060481 or fae2 or GRMZM2G393897 or fae2 or GRMZM2G108894 or fae2 or GRMZM2G072205 or fae2 or GRMZM2G135498 or fae2 or GRMZM2G168304 or fae2 or GRMZM2G160417 or fae2 or GRMZM2G156620 or fae2 or GRMZM2G477683 or fae2 or GRMZM2G007757 or fae2 or GRMZM2G569948 or fae2 or GRMZM5G894016 or fae2 or GRMZM2G003501 or fae2 or GRMZM2G062718 or fae2 or GRMZM2G409312 or fae2 or GRMZM2G022563 or fae2 or GRMZM2G124335 or fae2 or GRMZM2G445602 or fae2 or GRMZM2G164974 or fae2 or GRMZM2G149636 or fae2 or GRMZM2G003138 or fae2 or GRMZM2G063024 or fae2 or GRMZM2G380650 or fae2 or GRMZM2G167438 or GRMZM2G111677 or GRMZM5G854500 or GRMZM2G111677 or GRMZM2G151476 or GRMZM2G111677 or GRMZM2G152105 or GRMZM2G111677 or GRMZM2G104626 or GRMZM2G111677 or AC233893.1_FGP003 or GRMZM2G111677 or GRMZM2G036411 or GRMZM2G111677 or GRMZM2G060481 or GRMZM2G111677 or GRMZM2G393897 or GRMZM2G111677 or GRMZM2G108894 or GRMZM2G111677 or GRMZM2G072205 or GRMZM2G111677 or GRMZM2G135498 or GRMZM2G111677 or GRMZM2G168304 or GRMZM2G111677 or GRMZM2G160417 or GRMZM2G111677 or GRMZM2G156620 or GRMZM2G111677 or GRMZM2G477683 or GRMZM2G111677 or GRMZM2G007757 or GRMZM2G111677 or GRMZM2G569948 or GRMZM2G111677 or GRMZM5G894016 or GRMZM2G111677 or GRMZM2G003501 or GRMZM2G111677 or GRMZM2G062718 or GRMZM2G111677 or GRMZM2G409312 or GRMZM2G111677 or GRMZM2G022563 or GRMZM2G111677 or GRMZM2G124335 or GRMZM2G111677 or GRMZM2G445602 or GRMZM2G111677 or GRMZM2G164974 or GRMZM2G111677 or GRMZM2G149636 or GRMZM2G111677 or GRMZM2G003138 or GRMZM2G111677 or GRMZM2G063024 or GRMZM2G111677 or GRMZM2G380650 or GRMZM2G111677 or GRMZM2G167438 or GRMZM5G854500 or GRMZM2G151476 or GRMZM5G854500 or GRMZM2G152105 or GRMZM5G854500 or GRMZM2G104626 or GRMZM5G854500 or AC233893.1_FGP003 or GRMZM5G854500 or GRMZM2G036411 or GRMZM5G854500 or GRMZM2G060481 or GRMZM5G854500 or GRMZM2G393897 or GRMZM5G854500 or GRMZM2G108894 or GRMZM5G854500 or GRMZM2G072205 or GRMZM5G854500 or GRMZM2G135498 or GRMZM5G854500 or GRMZM2G168304 or GRMZM5G854500 or GRMZM2G160417 or GRMZM5G854500 or GRMZM2G156620 or GRMZM5G854500 or GRMZM2G477683 or GRMZM5G854500 or GRMZM2G007757 or GRMZM5G854500 or GRMZM2G569948 or GRMZM5G854500 or GRMZM5G894016 or GRMZM5G854500 or GRMZM2G003501 or GRMZM5G854500 or GRMZM2G062718 or GRMZM5G854500 or GRMZM2G409312 or GRMZM5G854500 or GRMZM2G022563 or GRMZM5G854500 or GRMZM2G124335 or GRMZM5G854500 or GRMZM2G445602 or GRMZM5G854500 or GRMZM2G164974 or GRMZM5G854500 or GRMZM2G149636 or GRMZM5G854500 or GRMZM2G003138 or GRMZM5G854500 or GRMZM2G063024 or GRMZM5G854500 or GRMZM2G380650 or GRMZM5G854500 or GRMZM2G167438 or GRMZM2G151476 or GRMZM2G152105 or GRMZM2G151476 or GRMZM2G104626 or GRMZM2G151476 or AC233893.1_FGP003 or GRMZM2G151476 or GRMZM2G036411 or GRMZM2G151476 or GRMZM2G060481 or GRMZM2G151476 or GRMZM2G393897 or GRMZM2G151476 or GRMZM2G108894 or GRMZM2G151476 or GRMZM2G072205 or GRMZM2G151476 or GRMZM2G135498 or GRMZM2G151476 or GRMZM2G168304 or GRMZM2G151476 or GRMZM2G160417 or GRMZM2G151476 or GRMZM2G156620 or GRMZM2G151476 or GRMZM2G477683 or GRMZM2G151476 or GRMZM2G007757 or GRMZM2G151476 or GRMZM2G569948 or GRMZM2G151476 or GRMZM5G894016 or GRMZM2G151476 or GRMZM2G003501 or GRMZM2G151476 or GRMZM2G062718 or GRMZM2G151476 or GRMZM2G409312 or GRMZM2G151476 or GRMZM2G022563 or GRMZM2G151476 or GRMZM2G124335 or GRMZM2G151476 or GRMZM2G445602 or GRMZM2G151476 or GRMZM2G164974 or GRMZM2G151476 or GRMZM2G149636 or GRMZM2G151476 or GRMZM2G003138 or GRMZM2G151476 or GRMZM2G063024 or GRMZM2G151476 or GRMZM2G380650 or GRMZM2G151476 or GRMZM2G167438 or GRMZM2G152105 or GRMZM2G104626 or GRMZM2G152105 or AC233893.1_FGP003 or GRMZM2G152105 or GRMZM2G036411 or GRMZM2G152105 or GRMZM2G060481 or GRMZM2G152105 or GRMZM2G393897 or GRMZM2G152105 or GRMZM2G108894 or GRMZM2G152105 or GRMZM2G072205 or GRMZM2G152105 or GRMZM2G135498 or GRMZM2G152105 or GRMZM2G168304 or GRMZM2G152105 or GRMZM2G160417 or GRMZM2G152105 or GRMZM2G156620 or GRMZM2G152105 or GRMZM2G477683 or GRMZM2G152105 or GRMZM2G007757 or GRMZM2G152105 or GRMZM2G569948 or GRMZM2G152105 or GRMZM5G894016 or GRMZM2G152105 or GRMZM2G003501 or GRMZM2G152105 or GRMZM2G062718 or GRMZM2G152105 or GRMZM2G409312 or GRMZM2G152105 or GRMZM2G022563 or GRMZM2G152105 or GRMZM2G124335 or GRMZM2G152105 or GRMZM2G445602 or GRMZM2G152105 or GRMZM2G164974 or GRMZM2G152105 or GRMZM2G149636 or GRMZM2G152105 or GRMZM2G003138 or GRMZM2G152105 or GRMZM2G063024 or GRMZM2G152105 or GRMZM2G380650 or GRMZM2G152105 or GRMZM2G167438 or GRMZM2G104626 or AC233893.1_FGP003 or GRMZM2G104626 or GRMZM2G036411 or GRMZM2G104626 or GRMZM2G060481 or GRMZM2G104626 or GRMZM2G393897 or GRMZM2G104626 or GRMZM2G108894 or GRMZM2G104626 or GRMZM2G072205 or GRMZM2G104626 or GRMZM2G135498 or GRMZM2G104626 or GRMZM2G168304 or GRMZM2G104626 or GRMZM2G160417 or GRMZM2G104626 or GRMZM2G156620 or GRMZM2G104626 or GRMZM2G477683 or GRMZM2G104626 or GRMZM2G007757 or GRMZM2G104626 or GRMZM2G569948 or GRMZM2G104626 or GRMZM5G894016 or GRMZM2G104626 or GRMZM2G003501 or GRMZM2G104626 or GRMZM2G062718 or GRMZM2G104626 or GRMZM2G409312 or GRMZM2G104626 or GRMZM2G022563 or GRMZM2G104626 or GRMZM2G124335 or GRMZM2G104626 or GRMZM2G445602 or GRMZM2G104626 or GRMZM2G164974 or GRMZM2G104626 or GRMZM2G149636 or GRMZM2G104626 or GRMZM2G003138 or GRMZM2G104626 or GRMZM2G063024 or GRMZM2G104626 or GRMZM2G380650 or GRMZM2G104626 or GRMZM2G167438 or AC233893.1_FGP003 or GRMZM2G036411 or AC233893.1_FGP003 or GRMZM2G060481 or AC233893.1_FGP003 or GRMZM2G393897 or AC233893.1_FGP003 or GRMZM2G108894 or AC233893.1_FGP003 or GRMZM2G072205 or AC233893.1_FGP003 or GRMZM2G135498 or AC233893.1_FGP003 or GRMZM2G168304 or AC233893.1_FGP003 or GRMZM2G160417 or AC233893.1_FGP003 or GRMZM2G156620 or AC233893.1_FGP003 or GRMZM2G477683 or AC233893.1_FGP003 or GRMZM2G007757 or AC233893.1_FGP003 or GRMZM2G569948 or AC233893.1_FGP003 or GRMZM5G894016 or AC233893.1_FGP003 or GRMZM2G003501 or AC233893.1_FGP003 or GRMZM2G062718 or AC233893.1_FGP003 or GRMZM2G409312 or AC233893.1_FGP003 or GRMZM2G022563 or AC233893.1_FGP003 or GRMZM2G124335 or AC233893.1_FGP003 or GRMZM2G445602 or AC233893.1_FGP003 or GRMZM2G164974 or AC233893.1_FGP003 or GRMZM2G149636 or AC233893.1_FGP003 or GRMZM2G003138 or AC233893.1_FGP003 or GRMZM2G063024 or AC233893.1_FGP003 or GRMZM2G380650 or AC233893.1_FGP003 or GRMZM2G167438 or GRMZM2G036411 or GRMZM2G060481 or GRMZM2G036411 or GRMZM2G393897 or GRMZM2G036411 or GRMZM2G108894 or GRMZM2G036411 or GRMZM2G072205 or GRMZM2G036411 or GRMZM2G135498 or GRMZM2G036411 or GRMZM2G168304 or GRMZM2G036411 or GRMZM2G160417 or GRMZM2G036411 or GRMZM2G156620 or GRMZM2G036411 or GRMZM2G477683 or GRMZM2G036411 or GRMZM2G007757 or GRMZM2G036411 or GRMZM2G569948 or GRMZM2G036411 or GRMZM5G894016 or GRMZM2G036411 or GRMZM2G003501 or GRMZM2G036411 or GRMZM2G062718 or GRMZM2G036411 or GRMZM2G409312 or GRMZM2G036411 or GRMZM2G022563 or GRMZM2G036411 or GRMZM2G124335 or GRMZM2G036411 or GRMZM2G445602 or GRMZM2G036411 or GRMZM2G164974 or GRMZM2G036411 or GRMZM2G149636 or GRMZM2G036411 or GRMZM2G003138 or GRMZM2G036411 or GRMZM2G063024 or GRMZM2G036411 or GRMZM2G380650 or GRMZM2G036411 or GRMZM2G167438 or GRMZM2G060481 or GRMZM2G393897 or GRMZM2G060481 or GRMZM2G108894 or GRMZM2G060481 or GRMZM2G072205 or GRMZM2G060481 or GRMZM2G135498 or GRMZM2G060481 or GRMZM2G168304 or GRMZM2G060481 or GRMZM2G160417 or GRMZM2G060481 or GRMZM2G156620 or GRMZM2G060481 or GRMZM2G477683 or GRMZM2G060481 or GRMZM2G007757 or GRMZM2G060481 or GRMZM2G569948 or GRMZM2G060481 or GRMZM5G894016 or GRMZM2G060481 or GRMZM2G003501 or GRMZM2G060481 or GRMZM2G062718 or GRMZM2G060481 or GRMZM2G409312 or GRMZM2G060481 or GRMZM2G022563 or GRMZM2G060481 or GRMZM2G124335 or GRMZM2G060481 or GRMZM2G445602 or GRMZM2G060481 or GRMZM2G164974 or GRMZM2G060481 or GRMZM2G149636 or GRMZM2G060481 or GRMZM2G003138 or GRMZM2G060481 or GRMZM2G063024 or GRMZM2G060481 or GRMZM2G380650 or GRMZM2G060481 or GRMZM2G167438 or GRMZM2G393897 or GRMZM2G108894 or GRMZM2G393897 or GRMZM2G072205 or GRMZM2G393897 or GRMZM2G135498 or GRMZM2G393897 or GRMZM2G168304 or GRMZM2G393897 or GRMZM2G160417 or GRMZM2G393897 or GRMZM2G156620 or GRMZM2G393897 or GRMZM2G477683 or GRMZM2G393897 or GRMZM2G007757 or GRMZM2G393897 or GRMZM2G569948 or GRMZM2G393897 or GRMZM5G894016 or GRMZM2G393897 or GRMZM2G003501 or GRMZM2G393897 or GRMZM2G062718 or GRMZM2G393897 or GRMZM2G409312 or GRMZM2G393897 or GRMZM2G022563 or GRMZM2G393897 or GRMZM2G124335 or GRMZM2G393897 or GRMZM2G445602 or GRMZM2G393897 or GRMZM2G164974 or GRMZM2G393897 or GRMZM2G149636 or GRMZM2G393897 or GRMZM2G003138 or GRMZM2G393897 or GRMZM2G063024 or GRMZM2G393897 or GRMZM2G380650 or GRMZM2G393897 or GRMZM2G167438 or GRMZM2G108894 or GRMZM2G072205 or GRMZM2G108894 or GRMZM2G135498 or GRMZM2G108894 or GRMZM2G168304 or GRMZM2G108894 or GRMZM2G160417 or GRMZM2G108894 or GRMZM2G156620 or GRMZM2G108894 or GRMZM2G477683 or GRMZM2G108894 or GRMZM2G007757 or GRMZM2G108894 or GRMZM2G569948 or GRMZM2G108894 or GRMZM5G894016 or GRMZM2G108894 or GRMZM2G003501 or GRMZM2G108894 or GRMZM2G062718 or GRMZM2G108894 or GRMZM2G409312 or GRMZM2G108894 or GRMZM2G022563 or GRMZM2G108894 or GRMZM2G124335 or GRMZM2G108894 or GRMZM2G445602 or GRMZM2G108894 or GRMZM2G164974 or GRMZM2G108894 or GRMZM2G149636 or GRMZM2G108894 or GRMZM2G003138 or GRMZM2G108894 or GRMZM2G063024 or GRMZM2G108894 or GRMZM2G380650 or GRMZM2G108894 or GRMZM2G167438 or GRMZM2G072205 or GRMZM2G135498 or GRMZM2G072205 or GRMZM2G168304 or GRMZM2G072205 or GRMZM2G160417 or GRMZM2G072205 or GRMZM2G156620 or GRMZM2G072205 or GRMZM2G477683 or GRMZM2G072205 or GRMZM2G007757 or GRMZM2G072205 or GRMZM2G569948 or GRMZM2G072205 or GRMZM5G894016 or GRMZM2G072205 or GRMZM2G003501 or GRMZM2G072205 or GRMZM2G062718 or GRMZM2G072205 or GRMZM2G409312 or GRMZM2G072205 or GRMZM2G022563 or GRMZM2G072205 or GRMZM2G124335 or GRMZM2G072205 or GRMZM2G445602 or GRMZM2G072205 or GRMZM2G164974 or GRMZM2G072205 or GRMZM2G149636 or GRMZM2G072205 or GRMZM2G003138 or GRMZM2G072205 or GRMZM2G063024 or GRMZM2G072205 or GRMZM2G380650 or GRMZM2G072205 or GRMZM2G167438 or GRMZM2G135498 or GRMZM2G168304 or GRMZM2G135498 or GRMZM2G160417 or GRMZM2G135498 or GRMZM2G156620 or GRMZM2G135498 or GRMZM2G477683 or GRMZM2G135498 or GRMZM2G007757 or GRMZM2G135498 or GRMZM2G569948 or GRMZM2G135498 or GRMZM5G894016 or GRMZM2G135498 or GRMZM2G003501 or GRMZM2G135498 or GRMZM2G062718 or GRMZM2G135498 or GRMZM2G409312 or GRMZM2G135498 or GRMZM2G022563 or GRMZM2G135498 or GRMZM2G124335 or GRMZM2G135498 or GRMZM2G445602 or GRMZM2G135498 or GRMZM2G164974 or GRMZM2G135498 or GRMZM2G149636 or GRMZM2G135498 or GRMZM2G003138 or GRMZM2G135498 or GRMZM2G063024 or GRMZM2G135498 or GRMZM2G380650 or GRMZM2G135498 or GRMZM2G167438 or GRMZM2G168304 or GRMZM2G160417 or GRMZM2G168304 or GRMZM2G156620 or GRMZM2G168304 or GRMZM2G477683 or GRMZM2G168304 or GRMZM2G007757 or GRMZM2G168304 or GRMZM2G569948 or GRMZM2G168304 or GRMZM5G894016 or GRMZM2G168304 or GRMZM2G003501 or GRMZM2G168304 or GRMZM2G062718 or GRMZM2G168304 or GRMZM2G409312 or GRMZM2G168304 or GRMZM2G022563 or GRMZM2G168304 or GRMZM2G124335 or GRMZM2G168304 or GRMZM2G445602 or GRMZM2G168304 or GRMZM2G164974 or GRMZM2G168304 or GRMZM2G149636 or GRMZM2G168304 or GRMZM2G003138 or GRMZM2G168304 or GRMZM2G063024 or GRMZM2G168304 or GRMZM2G380650 or GRMZM2G168304 or GRMZM2G167438 or GRMZM2G160417 or GRMZM2G156620 or GRMZM2G160417 or GRMZM2G477683 or GRMZM2G160417 or GRMZM2G007757 or GRMZM2G160417 or GRMZM2G569948 or GRMZM2G160417 or GRMZM5G894016 or GRMZM2G160417 or GRMZM2G003501 or GRMZM2G160417 or GRMZM2G062718 or GRMZM2G160417 or GRMZM2G409312 or GRMZM2G160417 or GRMZM2G022563 or GRMZM2G160417 or GRMZM2G124335 or GRMZM2G160417 or GRMZM2G445602 or GRMZM2G160417 or GRMZM2G164974 or GRMZM2G160417 or GRMZM2G149636 or GRMZM2G160417 or GRMZM2G003138 or GRMZM2G160417 or GRMZM2G063024 or GRMZM2G160417 or GRMZM2G380650 or GRMZM2G160417 or GRMZM2G167438 or GRMZM2G156620 or GRMZM2G477683 or GRMZM2G156620 or GRMZM2G007757 or GRMZM2G156620 or GRMZM2G569948 or GRMZM2G156620 or GRMZM5G894016 or GRMZM2G156620 or GRMZM2G003501 or GRMZM2G156620 or GRMZM2G062718 or GRMZM2G156620 or GRMZM2G409312 or GRMZM2G156620 or GRMZM2G022563 or GRMZM2G156620 or GRMZM2G124335 or GRMZM2G156620 or GRMZM2G445602 or GRMZM2G156620 or GRMZM2G164974 or GRMZM2G156620 or GRMZM2G149636 or GRMZM2G156620 or GRMZM2G003138 or GRMZM2G156620 or GRMZM2G063024 or GRMZM2G156620 or GRMZM2G380650 or GRMZM2G156620 or GRMZM2G167438 or GRMZM2G477683 or GRMZM2G007757 or GRMZM2G477683 or GRMZM2G569948 or GRMZM2G477683 or GRMZM5G894016 or GRMZM2G477683 or GRMZM2G003501 or GRMZM2G477683 or GRMZM2G062718 or GRMZM2G477683 or GRMZM2G409312 or GRMZM2G477683 or GRMZM2G022563 or GRMZM2G477683 or GRMZM2G124335 or GRMZM2G477683 or GRMZM2G445602 or GRMZM2G477683 or GRMZM2G164974 or GRMZM2G477683 or GRMZM2G149636 or GRMZM2G477683 or GRMZM2G003138 or GRMZM2G477683 or GRMZM2G063024 or GRMZM2G477683 or GRMZM2G380650 or GRMZM2G477683 or GRMZM2G167438 or GRMZM2G007757 or GRMZM2G569948 or GRMZM2G007757 or GRMZM5G894016 or GRMZM2G007757 or GRMZM2G003501 or GRMZM2G007757 or GRMZM2G062718 or GRMZM2G007757 or GRMZM2G409312 or GRMZM2G007757 or GRMZM2G022563 or GRMZM2G007757 or GRMZM2G124335 or GRMZM2G007757 or GRMZM2G445602 or GRMZM2G007757 or GRMZM2G164974 or GRMZM2G007757 or GRMZM2G149636 or GRMZM2G007757 or GRMZM2G003138 or GRMZM2G007757 or GRMZM2G063024 or GRMZM2G007757 or GRMZM2G380650 or GRMZM2G007757 or GRMZM2G167438 or GRMZM2G569948 or GRMZM5G894016 or GRMZM2G569948 or GRMZM2G003501 or GRMZM2G569948 or GRMZM2G062718 or GRMZM2G569948 or GRMZM2G409312 or GRMZM2G569948 or GRMZM2G022563 or GRMZM2G569948 or GRMZM2G124335 or GRMZM2G569948 or GRMZM2G445602 or GRMZM2G569948 or GRMZM2G164974 or GRMZM2G569948 or GRMZM2G149636 or GRMZM2G569948 or GRMZM2G003138 or GRMZM2G569948 or GRMZM2G063024 or GRMZM2G569948 or GRMZM2G380650 or GRMZM2G569948 or GRMZM2G167438 or GRMZM5G894016 or GRMZM2G003501 or GRMZM5G894016 or GRMZM2G062718 or GRMZM5G894016 or GRMZM2G409312 or GRMZM5G894016 or GRMZM2G022563 or GRMZM5G894016 or GRMZM2G124335 or GRMZM5G894016 or GRMZM2G445602 or GRMZM5G894016 or GRMZM2G164974 or GRMZM5G894016 or GRMZM2G149636 or GRMZM5G894016 or GRMZM2G003138 or GRMZM5G894016 or GRMZM2G063024 or GRMZM5G894016 or GRMZM2G380650 or GRMZM5G894016 or GRMZM2G167438 or GRMZM2G003501 or GRMZM2G062718 or GRMZM2G003501 or GRMZM2G409312 or GRMZM2G003501 or GRMZM2G022563 or GRMZM2G003501 or GRMZM2G124335 or GRMZM2G003501 or GRMZM2G445602 or GRMZM2G003501 or GRMZM2G164974 or GRMZM2G003501 or GRMZM2G149636 or GRMZM2G003501 or GRMZM2G003138 or GRMZM2G003501 or GRMZM2G063024 or GRMZM2G003501 or GRMZM2G380650 or GRMZM2G003501 or GRMZM2G167438 or GRMZM2G062718 or GRMZM2G409312 or GRMZM2G062718 or GRMZM2G022563 or GRMZM2G062718 or GRMZM2G124335 or GRMZM2G062718 or GRMZM2G445602 or GRMZM2G062718 or GRMZM2G164974 or GRMZM2G062718 or GRMZM2G149636 or GRMZM2G062718 or GRMZM2G003138 or GRMZM2G062718 or GRMZM2G063024 or GRMZM2G062718 or GRMZM2G380650 or GRMZM2G062718 or GRMZM2G167438 or GRMZM2G409312 or GRMZM2G022563 or GRMZM2G409312 or GRMZM2G124335 or GRMZM2G409312 or GRMZM2G445602 or GRMZM2G409312 or GRMZM2G164974 or GRMZM2G409312 or GRMZM2G149636 or GRMZM2G409312 or GRMZM2G003138 or GRMZM2G409312 or GRMZM2G063024 or GRMZM2G409312 or GRMZM2G380650 or GRMZM2G409312 or GRMZM2G167438 or GRMZM2G022563 or GRMZM2G124335 or GRMZM2G022563 or GRMZM2G445602 or GRMZM2G022563 or GRMZM2G164974 or GRMZM2G022563 or GRMZM2G149636 or GRMZM2G022563 or GRMZM2G003138 or GRMZM2G022563 or GRMZM2G063024 or GRMZM2G022563 or GRMZM2G380650 or GRMZM2G022563 or GRMZM2G167438 or GRMZM2G124335 or GRMZM2G445602 or GRMZM2G124335 or GRMZM2G164974 or GRMZM2G124335 or GRMZM2G149636 or GRMZM2G124335 or GRMZM2G003138 or GRMZM2G124335 or GRMZM2G063024 or GRMZM2G124335 or GRMZM2G380650 or GRMZM2G124335 or GRMZM2G167438 or GRMZM2G445602 or GRMZM2G164974 or GRMZM2G445602 or GRMZM2G149636 or GRMZM2G445602 or GRMZM2G003138 or GRMZM2G445602 or GRMZM2G063024 or GRMZM2G445602 or GRMZM2G380650 or GRMZM2G445602 or GRMZM2G167438 or GRMZM2G164974 or GRMZM2G149636 or GRMZM2G164974 or GRMZM2G003138 or GRMZM2G164974 or GRMZM2G063024 or GRMZM2G164974 or GRMZM2G380650 or GRMZM2G164974 or GRMZM2G167438 or GRMZM2G149636 or GRMZM2G003138 or GRMZM2G149636 or GRMZM2G063024 or GRMZM2G149636 or GRMZM2G380650 or GRMZM2G149636 or GRMZM2G167438 or GRMZM2G003138 or GRMZM2G063024 or GRMZM2G003138 or GRMZM2G380650 or GRMZM2G003138 or GRMZM2G167438 or GRMZM2G063024 or GRMZM2G380650 or GRMZM2G063024 or GRMZM2G167438 or GRMZM2G380650 or GRMZM2G167438